Glutamate Metabolism in Escherichia coli str. K-12 substr. MG1655
Subsystem of OptFlux repository model iAF1260, a genome-scale metabolic model of Escherichia coli str. K-12 substr. MG1655. It holds 4 reactions and 7 genes.

1. glutaminase, EC 3.5.1.2
   L Glutamine + H2O => L Glutamate + Ammonium  (cytosol)
   Genes: pabB or glsA or glsB

2. Glutamate Decarboxylase, EC 4.1.1.15
   L Glutamate + H => 4 Aminobutanoate + CO2  (cytosol)
   Genes: gadA or gadB

3. glutamate dehydrogenase NADP, EC 1.4.1.4
   L Glutamate + H2O + Nicotinamide adenine dinucleotide phosphate <=> 2 Oxoglutarate + H + Nicotinamide adenine dinucleotide phosphate reduced + Ammonium  (cytosol)
   Genes: gdhA

4. glutaminase, EC 3.5.1.2
   L Glutamine + H2O => L Glutamate + Ammonium  (periplasm)
   Genes: ansB